VYCS01-draft (chinnyy/Gapseq_sponge_MAGs): glycolysis I (from glucose 6-phosphate)
Organism: an organism or community that the file does not name
16 reactions and 6 genes.

reaction | equation | compartment | EC | gene rule | PMID
2-phospho-D-glycerate hydro-lyase (phosphoenolpyruvate-forming) | 2-Phospho-D-glycerate <=> H2O + Phosphoenolpyruvate | cytosol | 4.2.1.11 | contig_1_273731_274933 | -
D-Fructose-1,6-bisphosphate 1-phosphohydrolase | H2O + D-fructose-1,6-bisphosphate => Phosphate + D-fructose-6-phosphate | cytosol | 3.1.3.11 | contig_1_1123513_1124637 | -
D-glucose-6-phosphate aldose-ketose-isomerase | D-glucose-6-phosphate <=> D-fructose-6-phosphate | cytosol | 5.3.1.9 | contig_1_394421_393117 | -
beta-D-Glucose 6-phosphate ketol-isomerase | beta-D-Glucose 6-phosphate <=> D-fructose-6-phosphate | cytosol | 5.3.1.9 | contig_1_394421_393117 | -
D-fructose-1,6-bisphosphate D-glyceraldehyde-3-phosphate-lyase (glycerone-phosphate-forming) | D-fructose-1,6-bisphosphate <=> Glyceraldehyde3-phosphate + Glycerone-phosphate | cytosol | 4.1.2.13, 4.1.2.7 | contig_1_1123513_1124637 | -
D-glyceraldehyde-3-phosphate aldose-ketose-isomerase | Glyceraldehyde3-phosphate <=> Glycerone-phosphate | cytosol | 5.3.1.1 | contig_1_1090687_1090031 | -
Sedoheptulose 1,7-bisphosphate D-glyceraldehyde-3-phosphate-lyase | Sedoheptulose 1,7-bisphosphate <=> Glycerone-phosphate + D-Erythrose4-phosphate | cytosol | 4.1.2.13, 4.1.2.7 | contig_1_1123513_1124637 | -
D-Fructose 1-phosphate D-glyceraldehyde-3-phosphate-lyase | D-fructose-1-phosphate <=> Glycerone-phosphate + D-Glyceraldehyde | cytosol | 4.1.2.13, 4.1.2.7 | contig_1_1123513_1124637 | -
beta-D-fructose-1,6-bisphosphate D-glyceraldehyde-3-phosphate-lyase (glycerone-phosphate-forming) | 1,6-di-O-phosphonato-beta-D-fructofuranose <=> Glyceraldehyde3-phosphate + Glycerone-phosphate | cytosol | 4.1.2.13, 4.1.2.7 | contig_1_1123513_1124637 | -
D-Glyceraldehyde-3-phosphate:NAD+ oxidoreductase(phosphorylating) | Phosphate + NAD + Glyceraldehyde3-phosphate <=> H+ + NADH + 1,3-Bisphospho-D-glycerate | cytosol | 1.2.1.12 | contig_1_971517_972209 | -
ATP:3-phospho-D-glycerate 1-phosphotransferase | ATP + 3-Phosphoglycerate <=> ADP + 1,3-Bisphospho-D-glycerate | cytosol | 2.7.2.3 | contig_1_855167_853983 | -
alpha-D-Glucose 6-phosphate ketol-isomerase | D-glucose-6-phosphate <=> beta-D-Glucose 6-phosphate | cytosol | 5.3.1.9 | contig_1_394421_393117 | -
3-Phospho-D-erythronate hydro-lyase | 3-Phospho-D-erythronate <=> H2O + Phosphoenol-4-deoxy-3-tetrulosonate | cytosol | 4.2.1.11 | contig_1_273731_274933 | -
alpha-D-Glucose 6-phosphate ketol-isomerase | 6-O-phosphonato-alpha-D-glucopyranose <=> 6-O-phosphonato-beta-D-fructofuranose | cytosol | 5.3.1.9 | contig_1_394421_393117 | -
beta-D-Fructose 1,6-bisphosphate 1-phosphohydrolase | H2O + 1,6-di-O-phosphonato-beta-D-fructofuranose => Phosphate + 6-O-phosphonato-beta-D-fructofuranose | cytosol | 3.1.3.11 | contig_1_1123513_1124637 | -
Fructose-bisphosphatase | H2O + 1,6-di-O-phosphonato-beta-D-fructofuranose => Phosphate + D-fructose-6-phosphate | cytosol | 3.1.3.11 | contig_1_1123513_1124637 | -